AGORA2 Staphylococcus aureus subsp aureus RN4220: Tyrosine metabolism
Organism: Staphylococcus aureus subsp aureus RN4220
3 reactions and 5 genes.

1. prephenate dehydrogenase (PPND), EC 1.3.1.12
   NAD+ + Prephenate → 3-(4-hydroxyphenyl)pyruvate + CO2 + NADH  (cytosol)
   Genes: 561307.5.1367_15.peg

2. Tyrosine Transaminase (TYRTA), EC 2.6.1.1, 2.6.1.5, 2.6.1.57, 2.6.1.9
   2-Oxoglutarate + L-tyrosine ⇌ 3-(4-hydroxyphenyl)pyruvate + L-glutamate  (cytosol)
   Genes: 561307.5.1320_17.peg or 561307.5.2461_21.peg or 561307.5.435_21.peg

3. PrephenateNADP+ oxidoreductase(decarboxylating) (PPND2), EC 1.3.1.13
   NADP+ + Prephenate → 3-(4-hydroxyphenyl)pyruvate + CO2 + NADPH  (cytosol)
   Genes: GG5_RS0107580

Genes: 561307.5.1367_15.peg, GG5_RS0107580, 561307.5.1320_17.peg, 561307.5.2461_21.peg, 561307.5.435_21.peg